# Ribosome biogenesis in eukaryotes - Enterobacter roggenkampii 35734
KEGG pathway ecls03008
Organism: Enterobacter roggenkampii 35734 (Prokaryotes > Bacteria > Enterobacteria > Enterobacter)
The steps and any description are KEGG's general ones. This genome's genes are matched to them by orthology.
Only part of this genome's gene assignments is listed here.
Class: Genetic Information Processing > Translation

Genes:
- rnc (LI67_018095): ribonuclease III [K03685; EC 3.1.26.3]
